One subsystem of Path2Models BMID000000141283, a genome-scale metabolic model of Mycobacterium tuberculosis CDC1551: 7 reactions and 8 genes.
The model assigns no subsystems; reactions are grouped by the KEGG pathway of their KEGG reaction, so a group may be only a fragment of its pathway. Arrows are two-way because the pipeline did not curate directions.

reaction | equation | compartment | EC | gene rule | PMID
R07881 | H2O + 2-Naphthoyl-CoA ⇌ 2 H(+) + CoA + 2-naphthoate | intracellular | 2.8.3.- | MT3655 or MT3656 | -
salicylate,NADPH:oxygen oxidoreductase (5-hydroxylating) | H2O + NADP(+) + 2,5-dihydroxybenzoate ⇌ H(+) + salicylate + dioxygen + NADPH | intracellular | 1.14.13.- | MT0916 | -
R06916 | H2O + (1-naphthyl)methanol + NAD(+) ⇌ H(+) + NADH(2-) + dioxygen + 1-methylnaphthalene | intracellular | 1.14.13.- | MT0916 | -
1-hydroxymethylnaphthalene:NAD+ oxidoreductase | H(+) + NADH(2-) + 1-naphthaldehyde ⇌ (1-naphthyl)methanol + NAD(+) | intracellular | 1.1.1.1 | MT0171 or MT0786 or MT1581 or MT1911 or MT3171 | -
R06926 | H2O + (2-naphthyl)methanol + NAD(+) ⇌ H(+) + NADH(2-) + dioxygen + 2-methylnaphthalene | intracellular | 1.14.13.- | MT0916 | -
(2-naphthyl)methanol:NAD+ oxidoreductase | H(+) + NADH(2-) + 2-naphthaldehyde ⇌ (2-naphthyl)methanol + NAD(+) | intracellular | 1.1.1.1, 1.1.1.90 | MT0171 or MT0786 or MT1581 or MT1911 or MT3171 | -
R07709 | H2O + NAD(+) + 2,5-dihydroxybenzoate ⇌ H(+) + NADH(2-) + salicylate + dioxygen | intracellular | 1.14.13.- | MT0916 | -

Subsystem: Naphthalene degradation